Lactobacillus jensenii 269-3 (Tjmoutinho/Lactobacillus): genome-scale metabolic model of Lactobacillus jensenii
File 596325.3.xml in the GitHub repository Tjmoutinho/Lactobacillus.

The model has 842 reactions, 901 metabolites and 381 genes. Metabolites by compartment: cytosol 810, extracellular 91.
The model file names no subsystems; reactions are grouped by the subsystem or pathway that their identifiers have in BiGG, VMH, KEGG or MetaCyc, so a group may be only a fragment of its pathway.

Subsystems (reactions, genes):
- Reactions with no subsystem: 237, 168
- Transport: 97, 59
- Exchange and demand reactions: 92, 0
- Purine metabolism: 38, 24
- Pyrimidine metabolism: 36, 25
- Porphyrin and chlorophyll metabolism: 17, 2
- Glycolysis / Gluconeogenesis: 16, 21
- Fatty acid elongation: 13, 2
- Amino sugar and nucleotide sugar metabolism: 12, 10
- Pentose phosphate pathway: 11, 13
- Starch and sucrose metabolism: 10, 8
- Galactose metabolism: 10, 13
- Terpenoid backbone biosynthesis: 9, 8
- Pantothenate and CoA biosynthesis: 8, 3
- Primary bile acid biosynthesis: 8, 3
- Riboflavin metabolism: 8, 5
- Arginine and proline metabolism: 8, 7
- Glycerophospholipid metabolism: 8, 6
- Pyruvate metabolism: 8, 10
- One carbon pool by folate: 8, 5
- Peptidoglycan biosynthesis: 7, 5
- Alanine, aspartate and glutamate metabolism: 7, 6
- Glycine, serine and threonine metabolism: 7, 9
- Pentose and glucuronate interconversions: 7, 7
- Ubiquinone and other terpenoid-quinone biosynthesis: 7, 1
- Nicotinate and nicotinamide metabolism: 7, 6
- Cysteine and methionine metabolism: 6, 4
- Fructose and mannose metabolism: 6, 6
- Anthocyanin biosynthesis: 6, 1
- Thiamine metabolism: 6, 5
- Atrazine degradation: 4, 3
- Valine, leucine and isoleucine degradation: 4, 2
- Retinol metabolism: 4, 4
- Propanoate metabolism: 4, 3
- Benzoate degradation: 3, 2
- alpha-Linolenic acid metabolism: 3, 1
- Fatty Acid Degradation: 3, 5
- Carbon fixation in photosynthetic organisms: 3, 4
- Chloroalkane and chloroalkene degradation: 3, 4
- Lysine biosynthesis: 3, 0
- Drug metabolism - cytochrome P450: 3, 3
- Glutathione metabolism: 3, 3
- D-Glutamine and D-glutamate metabolism: 3, 2
- Methane metabolism: 2, 4
- Vitamin B6 metabolism: 2, 1
- Taurine and hypotaurine metabolism: 2, 2
- Phenylalanine metabolism: 2, 3
- Steroid biosynthesis: 2, 1
- Citrate cycle (TCA cycle): 2, 2
- Histidine metabolism: 2, 2
- Phenylalanine, tyrosine and tryptophan biosynthesis: 2, 2
- Ether lipid metabolism: 2, 1
- Naphthalene degradation: 2, 3
- D-Alanine metabolism: 2, 2
- Glyoxylate and dicarboxylate metabolism: 2, 2
- Carotenoid biosynthesis: 2, 2
- Glycerolipid metabolism: 2, 4
- Tyrosine metabolism: 2, 6
- Folate biosynthesis: 2, 1
- superpathway of chorismate metabolism: 2, 0
- (aminomethyl)phosphonate degradation: 1, 1
- beta-Alanine metabolism: 1, 1
- Phosphonate and phosphinate metabolism: 1, 1
- pyruvate fermentation to opines: 1, 1
- poly(ribitol phosphate) wall teichoic acid biosynthesis I (B. subtilis): 1, 1
- Sphingolipid metabolism: 1, 1
- fructan biosynthesis: 1, 1
- glycerol degradation I: 1, 2
- citrate lyase activation: 1, 1
- Clavulanic acid biosynthesis: 1, 1
- acetyl-CoA fermentation to butanoate II: 1, 1
- Synthesis and degradation of ketone bodies: 1, 1
- succinoglycan biosynthesis: 1, 2
- Lysine degradation: 1, 0
- Butanoate metabolism: 1, 1
- Streptomycin biosynthesis: 1, 2
- rubber biosynthesis: 1, 1
- Nitrogen metabolism: 1, 1
- sophoraflavanone G biosynthesis: 1, 1
- glycerol degradation V: 1, 3
- heterolactic fermentation: 1, 1
- ATP biosynthesis: 1, 4
- Lipopolysaccharide biosynthesis: 1, 1
- superpathway of methylglyoxal degradation: 1, 2
- aerobic respiration I (cytochrome c): 1, 2
- dibenzothiophene desulfurization: 1, 1
- Geraniol degradation: 1, 1
- Toluene degradation: 1, 1
- Cyanoamino acid metabolism: 1, 1
- Metabolism of xenobiotics by cytochrome P450: 1, 3
- Ascorbate and aldarate metabolism: 1, 1
- Glycosphingolipid biosynthesis - ganglio series: 1, 1
- vicianin bioactivation: 1, 1
- Drug metabolism - other enzymes: 1, 1
- C5-Branched dibasic acid metabolism: 1, 1
- sedoheptulose bisphosphate bypass: 1, 3
- Polyketide sugar unit biosynthesis: 1, 1
- pentose phosphate pathway (oxidative branch) I: 1, 1
- superpathway of pentose and pentitol degradation: 1, 1
- L-leucine degradation I: 1, 0
- Fatty acid biosynthesis: 1, 0
- enterobacterial common antigen biosynthesis: 1, 0
- Valine, leucine and isoleucine biosynthesis: 1, 0
- heptadecane biosynthesis: 1, 0
- L-isoleucine degradation I: 1, 0

Biomass reaction GramPositiveBiomass auto biomass: 41.2914 ATP + 0.00793966 NAD + 0.00793966 NADP + 0.00793966 CoA + 0.00793966 FAD + 0.00793966 Pyridoxal phosphate + 0.00793966 S-Adenosyl-L-methionine + 0.261005 L-Glutamate + 0.00793966 Heme + 0.00793966 Mn2+ + 0.409331 Glycine + 0.00793966 Zn2+ + 0.267561 L-Alanine + 0.0424026 GTP + 0.323695 L-Lysine + 0.148326 L-Aspartate + 0.00793966 GSH + 0.00793966 Sulfate + 0.193398 L-Arginine + 0.0261242 CTP + 0.261005 L-Glutamine + 0.216753 L-Serine + 0.00793966 TPP + 0.00793966 Cu2+ + 0.113498 L-Methionine + 0.0282247 UTP + 0.00793966 Ca2+ + 0.0544956 L-Tryptophan + 0.176189 L-Phenylalanine + 41.257 H+ + 0.11104 L-Tyrosine + 0.056954 L-Cysteine + 0.00793966 Tetrahydrofolate + 0.00793966 Cl- + 0.34746 L-Leucine + 0.0176318 dATP + 0.00793966 Putrescine + 0.0819482 L-Histidine + 0.161028 L-Proline + 0.148326 L-Asparagine + 0.00793966 Co2+ + 0.307716 L-Valine + 0.186842 L-Threonine + 0.00793966 Calomide + 0.00793966 10-Formyltetrahydrofolate + 0.00793966 K+ + 0.00793966 Riboflavin + 0.00924594 dGTP + 0.00793966 Mg + 0.00793966 Spermidine + 0.270429 L-Isoleucine + 0.00793966 5-Methyltetrahydrofolate + 0.00924594 dCTP + 0.0176318 TTP + 0.00793966 Siroheme + 0.00180606 Bactoprenyl diphosphate + 0.00793966 Fe2+ + 0.00793966 fe3 + 0.00180606 tcam + 0.00793966 ACP + 0.00793966 2-Demethylmenaquinone 8 + 0.00793966 Menaquinone 8 + 0.00858713 phosphatidylethanolamine dioctadecanoyl + 0.00858713 Phosphatidylglycerol dioctadecanoyl + 0.00793966 Ubiquinone-8 + 0.00180606 Peptidoglycan polymer (n subunits) + 0.00180606 glycerol teichoic acid (n=45), linked, unsubstituted + 0.00180606 glycerol teichoic acid (n=45), linked, D-ala substituted + 0.00180606 glycerol teichoic acid (n=45), linked, glucose substituted + 0.00858713 Diisoheptadecanoylphosphatidylethanolamine + 0.00858713 Dianteisoheptadecanoylphosphatidylethanolamine + 0.00858713 Diisoheptadecanoylphosphatidylglycerol + 0.00858713 Dianteisoheptadecanoylphosphatidylglycerol + 0.00180606 Stearoyllipoteichoic acid (n=24), linked, unsubstituted + 0.00180606 Isoheptadecanoyllipoteichoic acid (n=24), linked, unsubstituted + 0.00180606 Anteisoheptadecanoyllipoteichoic acid (n=24), linked, unsubstituted + 0.00180606 Stearoyllipoteichoic acid (n=24), linked, glucose substituted + 0.00180606 Isoheptadecanoyllipoteichoic acid (n=24), linked, glucose substituted + 0.00180606 Anteisoheptadecanoyllipoteichoic acid (n=24), linked, glucose substituted + 0.00180606 Stearoyllipoteichoic acid (n=24), linked, N-acetyl-D-glucosamine + 0.00180606 Isoheptadecanoyllipoteichoic acid (n=24), linked, N-acetyl-D-glucosamine + 0.00180606 Anteisoheptadecanoyllipoteichoic acid (n=24), linked, N-acetyl-D-glucosamine + 0.00180606 Stearoyllipoteichoic acid (n=24), linked, D-alanine substituted + 0.00180606 Isoheptadecanoyllipoteichoic acid (n=24), linked, D-alanine substituted + 0.00180606 Anteisoheptadecanoyllipoteichoic acid (n=24), linked, D-alanine substituted + 0.00858713 Stearoylcardiolipin (B. subtilis) + 0.00858713 Isoheptadecanoylcardiolipin (B. subtilis) + 0.00858713 Anteisoheptadecanoylcardiolipin (B. subtilis) + Protein biosynthesis + DNA replication + RNA transcription => 45.354 H2O + 41.257 ADP + 41.2491 Phosphate + 0.184902 PPi + 0.00793966 Dimethylbenzimidazole + 0.00793966 Cobinamide + Biomass + 0.00793966 apo-ACP + 0.00722423 Peptidoglycan polymer (n-1 subunits)